One subsystem of Populus_trichocarpa_SEED_model (dengxiao01/model_contorl), a genome-scale metabolic model of Populus trichocarpa: 4 reactions and 9 genes.
The model file names no subsystems; reactions are grouped by the subsystem or pathway that their identifiers have in BiGG, VMH, KEGG or MetaCyc, so a group may be only a fragment of its pathway.

1. UTP:alpha-D-glucose-1-phosphate uridylyltransferase, EC 2.7.7.9
   UTP + Glucose-1-phosphate ⇌ PPi + UDP-glucose  (cytosol_0)
   Genes: Potri.017G144700.1 or Potri.004G074400.1

2. UDP glucose NAD plus 6 oxidoreductase, EC 1.1.1.22
   H2O + 2 NAD + UDP-glucose ⇌ 2 NADH + 3 H+ + UDPglucuronate  (cytosol_0)
   Genes: Potri.004G118600.1 or Potri.008G094300.1 or Potri.017G092000.1

3. UTP:1-phospho-alpha-D-glucuronate uridylyltransferase, EC 2.7.7.44
   UTP + 1-Phospho-alpha-D-glucuronate ⇌ PPi + UDPglucuronate  (cytosol_0)
   Genes: Potri.003G074700.1 or Potri.002G077400.1 or Potri.001G159700.1

4. ATP:D-glucuronate 1-phosphotransferase, EC 2.7.1.43
   ATP + beta-D-Glucuronic acid → ADP + H+ + 1-Phospho-alpha-D-glucuronate  (cytosol_0)
   Genes: Potri.001G343400.1

Subsystem: Pentose and glucuronate interconversions